One subsystem of 1235793.0 (lanl/friendlyNets), a genome-scale metabolic model of Lachnospiraceae bacterium MD335: 4 reactions and 6 genes.
The model file names no subsystems; reactions are grouped by the subsystem or pathway that their identifiers have in BiGG, VMH, KEGG or MetaCyc, so a group may be only a fragment of its pathway.

- Butanal + NADH + H+ ⇌ n-Butanol + NAD in the cytosol. rxn02527 (EC 1.1.1.-), encoded by EOS52969.1.
- Acetoacetate + ATP + CoA → PPi + AMP + H+ + Acetoacetyl-CoA in the cytosol. Acetoacetate:CoA ligase (AMP-forming) (EC 6.2.1.16), encoded by EOS44019.1 or EOS48662.1 or EOS45712.1.
- Phosphate + Butyryl-CoA ⇌ Butanoylphosphate + CoA in the cytosol. butanoyl-CoA:phosphate butanoyltransferase (EC 2.3.1.19), encoded by EOS51825.1.
- Butyrate + ATP ⇌ ADP + Butanoylphosphate in the cytosol. ATP:butanoate 1-phosphotransferase (EC 2.7.2.7), encoded by EOS51824.1.

Genes: EOS52969.1, EOS44019.1, EOS48662.1, EOS45712.1, EOS51825.1, EOS51824.1

Subsystem: Butanoate metabolism